One subsystem of reduced_model_S28 (LewisLabUCSD/iCHO3K), a genome-scale metabolic model of an organism or community that the file does not name: 19 reactions and 25 genes.

1. Fucokinase, EC 2.7.1.52
   atp c10h12n5o13p3 + l-fucose -> proton + adp c10h12n5o10p2 + l-fucose 1-phosphate  (cytosol)
   Genes: Fcsk

2. fucose-1-phosphate guanylyltransferase, EC 2.7.7.30
   proton + gtp c10h12n5o14p3 + l-fucose 1-phosphate <-> diphosphate + gdp-l-fucose  (cytosol)
   Genes: Fpgt

3. hexokinase (D-mannose:ATP), EC 2.7.1.1, 2.7.1.7
   atp c10h12n5o13p3 + d-mannose -> proton + adp c10h12n5o10p2 + d-mannose 6-phosphate  (cytosol)
   Genes: Gck or Hk1 or Hk2 or Hk3 or Hkdc1

4. mannose-6-phosphate isomerase, EC 5.3.1.8
   d-mannose 6-phosphate <-> d-fructose 6-phosphate  (cytosol)
   Genes: Mpi

5. phosphofructokinase (UTP-dependent)
   Uridine 5'-triphosphate + d-fructose 6-phosphate -> proton + d-fructose 1,6-bisphosphate + udp c9h11n2o12p2  (cytosol)
   Genes: Pfkp or Pfkl or Pfkm or (Pfkp and Pfkl) or (Pfkp and Pfkm) or (Pfkm and Pfkl)

6. 6-phosphofructo-2-kinase, EC 2.7.1.105
   atp c10h12n5o13p3 + d-fructose 6-phosphate -> proton + adp c10h12n5o10p2 + d fructose 2 6 bisphosphate c6h10o12p2  (cytosol)
   Genes: Pfkfb1 or Pfkfb3 or Pfkfb4 or Pfkfb2

7. Fructose-2,6-bisphosphate 2-phosphatase, EC 3.1.3.46
   h2o + d fructose 2 6 bisphosphate c6h10o12p2 -> phosphate + d-fructose 6-phosphate  (cytosol)
   Genes: Pfkfb1 or Pfkfb3 or Pfkfb4 or Pfkfb2 or Tigar

8. phosphomannomutase, EC 5.4.2.8
   d-mannose 1-phosphate <-> d-mannose 6-phosphate  (cytosol)
   Genes: Pmm2 or Pmm1

9. mannose-1-phosphate guanylyltransferase (GDP), EC 2.7.7.22
   proton + gdp c10h12n5o11p2 + d-mannose 1-phosphate -> phosphate + gdp-d-mannose  (cytosol)
   Genes: Gmppa or Gmppb

10. GDP-D-mannose dehydratase, EC 4.2.1.47
   gdp-d-mannose -> h2o + gdp-4-dehydro-6-deoxy-d-mannose  (cytosol)
   Genes: Gmds

11. GTP:alpha-D-mannose-1-phosphate guanylyltransferase Fructose and mannose metabolism EC:2.7.7.13
   proton + gtp c10h12n5o14p3 + d-mannose 1-phosphate -> diphosphate + gdp-d-mannose  (cytosol)
   Genes: Gmppa or Gmppb

12. Glycolysis / Glyconeogenesis EC:2.7.1.1
   itp c10h11n4o14p3 + d-mannose -> proton + idp c10h11n4o11p2 + d-mannose 6-phosphate  (cytosol)
   Genes: Hk1 or Hk2 or Hk3

13. Glycolysis / Glyconeogenesis EC:2.7.1.1
   datp c10h12n5o12p3 + d-mannose -> proton + dadp c10h12n5o9p2 + d-mannose 6-phosphate  (cytosol)
   Genes: Hk1 or Hk2 or Hk3

14. D-sorbitol reductase, EC 1.1.1.19, 1.1.1.2, 1.1.1.21
   proton + nicotinamide adenine dinucleotide phosphate - reduced + d-glucose -> nicotinamide adenine dinucleotide phosphate + Sorbitol  (cytosol)
   Genes: Akr1a1 or Akr1b1

15. D-sorbitol dehydrogenase (D-fructose producing), EC 1.1.1.14, 1.1.1.15
   nicotinamide adenine dinucleotide + Sorbitol -> proton + nicotinamide adenine dinucleotide - reduced + d-fructose  (cytosol)
   Genes: Sord

16. hexokinase (D-fructose:ATP), EC 2.7.1.1, 2.7.1.4
   atp c10h12n5o13p3 + d-fructose -> proton + adp c10h12n5o10p2 + d-fructose 6-phosphate  (cytosol)
   Genes: Gck or Hk1 or Hk2 or Hk3 or Hkdc1

17. Glycolysis / Glyconeogenesis EC:2.7.1.1
   itp c10h11n4o14p3 + d-fructose -> proton + d-fructose 6-phosphate + idp c10h11n4o11p2  (cytosol)
   Genes: Hk1 or Hk2 or Hk3

18. Glycolysis / Glyconeogenesis EC:2.7.1.1
   datp c10h12n5o12p3 + d-fructose -> proton + d-fructose 6-phosphate + dadp c10h12n5o9p2  (cytosol)
   Genes: Hk1 or Hk2 or Hk3

19. triokinase, EC 2.7.1.28
   atp c10h12n5o13p3 + d-glyceraldehyde -> proton + adp c10h12n5o10p2 + glyceraldehyde 3-phosphate  (cytosol)
   Genes: Tkfc

Genes: Pfkp, Pfkl, Pfkm, Fpgt, Pfkfb1, Pfkfb3, Pfkfb4, Pfkfb2, Tigar, Fcsk, Gmds, Gck, Hk1, Hk2, Hk3, Hkdc1, Gmppa, Gmppb, Mpi, Pmm2, Pmm1, Sord, Akr1a1, Akr1b1, Tkfc

Subsystem: FRUCTOSE AND MANNOSE METABOLISM